S1SBMLmodel (MolecularBioinformatics/NAD-GSMM): Malate aspartate shuttle
Organism: Homo sapiens
5 reactions and 6 genes.

1. MDH (S)-Malate + NAD+ --> Oxaloacetate + NADH + H+, EC 1.1.1.37
   (S)-Malate + NAD <-> H + NADH + Oxaloacetate  (unknownCompartment1)
   Genes: MDH1

2. ASPTA L-Aspartate + 2-Oxoglutarate --> Oxaloacetate + L-Glutamate, EC 2.6.1.1
   2-Oxoglutarate + L-Aspartate <-> L-Glutamate + Oxaloacetate  (unknownCompartment1)
   Genes: GOT1

3. ASPGLUmB MitoCore Glutamate/Aspartate Antiporter (AGC1) - glutamate (in) for aspartate (out)
   L-Aspartate [unknownCompartment2] + L-Glutamate [unknownCompartment1] + H [unknownCompartment1] + Proton Motive Force [unknownCompartment1] -> L-Aspartate [unknownCompartment1] + L-Glutamate [unknownCompartment2] + H [unknownCompartment2] + Proton Motive Force [unknownCompartment2]
   Genes: SLC25A12 or SLC25A13

4. ASPTAm L-Aspartate + 2-Oxoglutarate --> Oxaloacetate + L-Glutamate, EC 2.6.1.1
   2-Oxoglutarate + L-Aspartate <-> L-Glutamate + Oxaloacetate  (unknownCompartment2)
   Genes: GOT2

5. AKGMALtm Malate - Oxoglutarate (OGC) Antiporter
   2-Oxoglutarate [unknownCompartment2] + (S)-Malate [unknownCompartment1] <-> 2-Oxoglutarate [unknownCompartment1] + (S)-Malate [unknownCompartment2]
   Genes: SLC25A11

Genes: GOT1, MDH1, SLC25A11, SLC25A12, SLC25A13, GOT2